SRR9205618.asm1 (Gibbons-Lab/2021_microbiome_course_data): Methionine Metabolism
Organism: an organism or community that the file does not name
23 reactions and 12 genes.
The model file names no subsystems; reactions are grouped by the subsystem or pathway that their identifiers have in BiGG, VMH, KEGG or MetaCyc, so a group may be only a fragment of its pathway.

1. Homoserine O trans acetylase (HSERTA), EC 2.3.1.31
   Acetyl-CoA + L-Homoserine -> O Acetyl L homoserine + Coenzyme A  (cytosol)
   Genes: k141_64_125 or k141_64_126
   Rhea 13701, 13702; KEGG R01776; MetaNetX MNXR100736

2. O acetylhomoserine  thiol  lyase (AHSERL), EC 2.5.1.49
   O Acetyl L homoserine + Methanethiol -> Acetate + H+ + L-Methionine  (cytosol)
   Genes: k141_64_125 or (k141_0_103 and k141_64_125)
   Rhea 10048, 10049; KEGG R00651; MetaNetX MNXR95634

3. HCYSS2
   Acetate + H+ + L-Homocysteine + Sulfite + Oxidized thioredoxin -> O Acetyl L homoserine + Reduced thioredoxin + Thiosulfate  (cytosol)
   Genes: k141_64_125

4. O acetylhomoserine  thiol  lyase (AHSERL2), EC 2.5.1.49
   O Acetyl L homoserine + Hydrogen sulfide -> Acetate + H+ + L-Homocysteine  (cytosol)
   Genes: k141_64_125
   Rhea 27822, 27823; KEGG R01287; MetaNetX MNXR95631

5. Metb1 (rev) (METB1), EC 2.5.1.48
   O Acetyl L homoserine + L-Cysteine <-> Acetate + L-Cystathionine + H+  (cytosol)
   Genes: k141_64_125
   Rhea 30931, 30932; KEGG R03217; MetaNetX MNXR95637

6. Cystathionine g lyase (CYSTGL), EC 4.4.1.1
   L-Cystathionine + H2O -> 2-Oxobutanoate + L-Cysteine + Ammonium  (cytosol)
   Genes: k141_64_125
   Rhea 14005, 14006; KEGG R01001; MetaNetX MNXR97012

7. O-succinylhomoserine lyase (L-cysteine) (SHSL1), EC 2.5.1.48
   L-Cysteine + O-Succinyl-L-homoserine -> L-Cystathionine + H+ + Succinate  (cytosol)
   Genes: k141_64_125
   Rhea 20397, 20398; KEGG R03260; MetaNetX MNXR104380

8. Cystathionine b-lyase (CYSTL), EC 4.4.1.8
   L-Cystathionine + H2O -> L-Homocysteine + Ammonium + Pyruvate  (cytosol)
   Genes: k141_33_24 or k141_64_125
   Rhea 13965, 13966; KEGG R01286; MetaNetX MNXR96469

9. Adenosylhomocysteinase (AHCi), EC 3.3.1.1
   S-Adenosyl-L-homocysteine + H2O <-> Adenosine + L-Homocysteine  (cytosol)
   Genes: k141_38_9
   Rhea 21708, 21709; KEGG R00192; MetaNetX MNXR95492

10. Cystathionine beta synthase (CYSTS), EC 4.2.1.22
   L-Homocysteine + L-Serine -> L-Cystathionine + H2O  (cytosol)
   Genes: k141_0_103
   Rhea 10112, 10113; KEGG R01290; MetaNetX MNXR97019

11. Homocysteine S-methyltransferase (HCYSMT), EC 2.1.1.10
   S-Adenosyl-L-methionine + L-Homocysteine -> S-Adenosyl-L-homocysteine + H+ + L-Methionine  (cytosol)
   Genes: k141_31_83 or k141_42_46
   Rhea 21820, 21821; KEGG R00650; MetaNetX MNXR100577

12. Cytosine 5 methyltransferase (CYTOM), EC 2.1.1.37
   S-Adenosyl-L-methionine + Cytosine <-> 5-Methylcytosine + S-Adenosyl-L-homocysteine + H+  (cytosol)
   Genes: k141_64_96
   MetaNetX MNXR97062

13. Methionine adenosyltransferase (METAT), EC 2.5.1.6
   ATP + H2O + L-Methionine -> S-Adenosyl-L-methionine + Phosphate + Diphosphate  (cytosol)
   Genes: k141_62_42
   Rhea 21080, 21081; KEGG R00177; MetaNetX MNXR101407

14. Methionine g lyase (METGL), EC 4.4.1.11
   H2O + L-Methionine -> 2-Oxobutanoate + Methanethiol + Ammonium  (cytosol)
   Genes: k141_64_125
   Rhea 23800, 23801; KEGG R00654; MetaNetX MNXR101474

15. Methionine oxidation (spontaneous) (METOX1s)
   Hydrogen peroxide + L-Methionine -> H2O + L-Methionine Sulfoxide  (cytosol)
   Genes: none (spontaneous)
   MetaNetX MNXR101479

16. L-methionine-S-oxide reductase (METSOXR1), EC 1.8.4.13, 1.8.4.14
   L-Methionine Sulfoxide + Reduced thioredoxin -> H2O + L-Methionine + Oxidized thioredoxin  (cytosol)
   Genes: k141_33_17 or k141_64_36 or (k141_33_17 and k141_64_36)
   KEGG R02025; MetaNetX MNXR101484

17. Methionine oxidation 2 (spontaneous) (METOX2s)
   Hydrogen peroxide + L-Methionine -> H2O + L-methionine-R-sulfoxide  (cytosol)
   Genes: none (spontaneous)
   MetaNetX MNXR138590

18. L-methionine-R-sulfoxide reductase (METSOXR2), EC 1.8.4.14
   L-methionine-R-sulfoxide + Reduced thioredoxin -> H2O + L-Methionine + Oxidized thioredoxin  (cytosol)
   Genes: k141_33_17 or k141_64_36 or (k141_33_17 and k141_64_36)
   KEGG R07608; MetaNetX MNXR138594

19. MS_1
   L-Homocysteine + 5 Methyltetrahydropteroyltri L glutamate C25H36N8O12 <-> Tetrahydropteroyltri L glutamate C24H34N8O12 + L-Methionine  (cytosol)
   Genes: k141_33_58

20. Methionine synthase (METS), EC 2.1.1.13
   5-Methyltetrahydrofolate + L-Homocysteine -> H+ + L-Methionine + 5,6,7,8-Tetrahydrofolate  (cytosol)
   Genes: k141_42_46
   Rhea 11172, 11173; KEGG R00946; MetaNetX MNXR101481

21. O succinylhomoserine lyase  H2S (SHSL2), EC 2.5.1.-, 2.5.1.48
   Hydrogen sulfide + O-Succinyl-L-homoserine <-> L-Homocysteine + Succinate + H+  (cytosol)
   Genes: k141_64_125
   Rhea 27826, 27827; KEGG R01288; MetaNetX MNXR104382

22. O-succinylhomoserine lyase (H2S) (SHSL2r), EC 2.5.1.-, 2.5.1.48
   Hydrogen sulfide + O-Succinyl-L-homoserine <-> H+ + L-Homocysteine + Succinate  (cytosol)
   Genes: k141_64_125
   Rhea 27826, 27827; KEGG R01288; MetaNetX MNXR104382

23. O succinylhomoserine lyase  elimination   reversible (SHSL4r), EC 2.5.1.48, 4.2.99.9
   H2O + O-Succinyl-L-homoserine -> 2-Oxobutanoate + H+ + Ammonium + Succinate  (cytosol)
   Genes: k141_64_125
   KEGG R00999; MetaNetX MNXR104384

Genes: k141_38_9, k141_64_125, k141_0_103, k141_33_24, k141_64_96, k141_31_83, k141_42_46, k141_64_126, k141_62_42, k141_33_17, k141_64_36, k141_33_58